De Novo Triacylglycerol Biosynthesis TG(20:4(5Z,8Z,11Z,14Z)/20:5(5Z,8Z,11Z,14Z,17Z)/24:1(15Z)) (SMP0076819, PW077835)

Organism: Bos taurus
Category: Metabolic

Summary:
A triglyceride (TG, triacylglycerol, TAG, or triacylglyceride) is an ester derived from glycerol and three fatty acids. Triglycerides are the main constituents of body fat in humans and other animals, as well as vegetable fat. They are also present in the blood to enable the bidirectional transference of adipose fat and blood glucose from the liver, and are a major component of human skin oils (Wikipedia). De novo biosynthesis of triglycerides is also known as the phosphatidic acid pathway, and it is mainly associated with the liver and adipose tissue. All membrane-localized enzymes are coloured dark green in the image. First, dihydroxyacetone phosphate (or glycerone phosphate) from glycolysis is used by the cytosolic enzyme glycerol-3-phosphate dehydrogenase [NAD(+)] to synthesize sn-glycerol 3-phosphate. Second, the mitochondrial outer membrane enzyme glycerol-3-phosphate acyltransferase esterifies an acyl-group to the sn-1 position of sn-glycerol 3-phosphate to form 1-acyl-sn-glycerol 3-phosphate (lysophosphatidic acid or LPA). The next three steps are localized to the endoplasmic reticulum membrane. The enzyme 1-acyl-sn-glycerol-3-phosphate acyltransferase converts LPA into phosphatidic acid (1,2-diacyl-sn-glycerol 3-phosphate) by esterifying an acyl-group to the sn-2 position of the glycerol backbone. Next, magnesium-dependent phosphatidate phosphatase catalyzes the conversion of phosphatidic acid into diacylglycerol. Last, the enzyme diacylglycerol O-acyltransferase synthesizes triacylglycerol from diacylglycerol and a fatty acyl-CoA.

Proteins:
Glycerol-3-phosphate dehydrogenase [NAD(+)], cytoplasmic (GPD1, Q5EA88); Dihydroxyacetone phosphate acyltransferase (GNPAT, A4IF87); Lipin 1 (LPIN1, E1BPE8); Diacylglycerol O-acyltransferase 1 (DGAT1, Q8MK44); 1-acyl-sn-glycerol-3-phosphate acyltransferase alpha (AGPAT1, Q95JH2)

Metabolites:
Arachidonyl-CoA; Coenzyme A; DG(20:4(5Z,8Z,11Z,14Z)/20:5(5Z,8Z,11Z,14Z,17Z)/0:0); Dihydroxyacetone phosphate; Eicosapentaenoyl-CoA; Glycerol 3-phosphate; Hydrogen Ion; LPA(20:4(5Z,8Z,11Z,14Z)/0:0); NAD; NADH; Nervonoyl-CoA; PA(20:4(5Z,8Z,11Z,14Z)/20:5(5Z,8Z,11Z,14Z,17Z)); Phosphate; TG(20:4(5Z,8Z,11Z,14Z)/20:5(5Z,8Z,11Z,14Z,17Z)/24:1(15Z)); Water

Reactions and transport:
1. NADH + Dihydroxyacetone phosphate + Hydrogen Ion => NAD + Glycerol 3-phosphate; enzyme: Glycerol-3-phosphate dehydrogenase [NAD(+)], cytoplasmic (GPD1)
2. Arachidonyl-CoA + Glycerol 3-phosphate => Coenzyme A + LPA(20:4(5Z,8Z,11Z,14Z)/0:0); enzyme: Dihydroxyacetone phosphate acyltransferase (GNPAT)
3. Transport: LPA(20:4(5Z,8Z,11Z,14Z)/0:0) [Mitochondrial Outer Membrane] => LPA(20:4(5Z,8Z,11Z,14Z)/0:0) [Endoplasmic Reticulum Membrane]
4. Eicosapentaenoyl-CoA + LPA(20:4(5Z,8Z,11Z,14Z)/0:0) => Coenzyme A + PA(20:4(5Z,8Z,11Z,14Z)/20:5(5Z,8Z,11Z,14Z,17Z)); enzyme: 1-acyl-sn-glycerol-3-phosphate acyltransferase alpha (AGPAT1)
5. Water + PA(20:4(5Z,8Z,11Z,14Z)/20:5(5Z,8Z,11Z,14Z,17Z)) => DG(20:4(5Z,8Z,11Z,14Z)/20:5(5Z,8Z,11Z,14Z,17Z)/0:0) + Phosphate; enzyme: Lipin 1 (LPIN1)
6. Nervonoyl-CoA + DG(20:4(5Z,8Z,11Z,14Z)/20:5(5Z,8Z,11Z,14Z,17Z)/0:0) => Coenzyme A + TG(20:4(5Z,8Z,11Z,14Z)/20:5(5Z,8Z,11Z,14Z,17Z)/24:1(15Z)); enzyme: Diacylglycerol O-acyltransferase 1 (DGAT1)

Linked pathways:
Glycolysis via Dihydroxyacetone phosphate